Model Exported from COBRA Toolbox (pkocabas80/iPichia2): Exchange Reaction
Organism: Komagataella phaffii GS115
1 reaction.

Boundary reactions, extracellular space, closed by default: lactose.